Pathway: Streptomycin biosynthesis - Alpha proteobacterium HIMB59
KEGG pathway apc00521
Organism: Alpha proteobacterium HIMB59 (Prokaryotes > Bacteria > Alphaproteobacteria > unclassified Pelagibacteraceae)
The steps and any description are KEGG's general ones. This genome's genes are matched to them by orthology.
Class: Metabolism > Biosynthesis of other secondary metabolites

Streptomycin is an aminocyclitol-aminoglycoside antibiotic produced by Streptomyces griseus. Streptomycin consists of aminocyclitol (streptidine), 6-deoxyhexose (streptose), and N-methyl-L-glucosamine moieties, which are formed by independent biosynthetic pathways. All of the moieties are derived from D-glucose. The streptidine moiety is synthesized via myo-inositol, which is then oxidized at C-1 and transaminated to give scyllo-inosamine. After phosphorylation, the compound is transamidinated by arginine. The same procedure is repeated at the C-3 position. The streptose moiety is made from D-glucose via a dTDP-glucose pathway. The exact biosynthetic route for the N-methyl-L-glucosamine moiety is unknown, though the biosynthetic gene cluster have been proposed.

Reactions:
* D-Glucose 1-phosphate => dTDP-glucose. dTTP + D-Glucose 1-phosphate <=> Diphosphate + dTDP-glucose (R02328, EC 2.7.7.24). Catalysed by glucose-1-phosphate thymidylyltransferase: HIMB59_00001230.
* 1D-myo-Inositol 3-phosphate => myo-Inositol. 1D-myo-Inositol 3-phosphate + H2O <=> myo-Inositol + Orthophosphate (R01187, EC 3.1.3.25). Catalysed by myo-inositol-1(or 4)-monophosphatase: HIMB59_00000510.
* myo-Inositol => 2,4,6/3,5-Pentahydroxycyclohexanone. myo-Inositol + NAD+ <=> 2,4,6/3,5-Pentahydroxycyclohexanone + NADH + H+ (R01183, EC 1.1.1.18). Catalysed by myo-inositol 2-dehydrogenase / D-chiro-inositol 1-dehydrogenase: HIMB59_00006630.

Compounds on the reference map, across all species:
D-Glucose; D-Glucose 6-phosphate; D-Glucose 1-phosphate; myo-Inositol; Streptomycin; dTDP-4-dehydro-beta-L-rhamnose; 2,4,6/3,5-Pentahydroxycyclohexanone; dTDP-glucose; Streptidine 6-phosphate; Streptomycin 6-phosphate; 1-Amino-1-deoxy-scyllo-inositol; Dihydrostreptomycin 6-phosphate; 1-Amino-1-deoxy-scyllo-inositol 4-phosphate; 1-Guanidino-1-deoxy-scyllo-inositol 4-phosphate; 1D-1-Guanidino-3-amino-1,3-dideoxy-scyllo-inositol; dTDP-L-rhamnose; dTDP-L-dihydrostreptose; 1D-myo-Inositol 3-phosphate; 1-Guanidino-1-deoxy-scyllo-inositol; 1D-1-Guanidino-1-deoxy-3-dehydro-scyllo-inositol; O-(1->4)-alpha-L-Dihydrostreptosyl-streptidine 6-phosphate; NDP-N-methyl-L-glucosamine; N1-Amidinostreptamine 6-phosphate; dTDP-4-oxo-6-deoxy-D-glucose
